One subsystem of modelKMX_Hemoglobin (edkerk/pcSecYeastSpecies), a genome-scale metabolic model of an organism or community that the file does not name: 21465 reactions and 269 genes (part 97 of 97).
The model file names no subsystems; reactions are grouped by the subsystem or pathway that their identifiers have in BiGG, VMH, KEGG or MetaCyc, so a group may be only a fragment of its pathway.

21196. r_1586_3_rvs_complex_formation
   KLMA_10547_folding [cell envelope] => r 1586 3 rvs complex [cytoplasm]

21197. r_1586_4_fwd_complex_formation
   KLMA_50032_folding [cell envelope] => r 1586 4 fwd complex [cytoplasm]

21198. r_1586_4_rvs_complex_formation
   KLMA_50032_folding [cell envelope] => r 1586 4 rvs complex [cytoplasm]

21199. r_1586_5_fwd_complex_formation
   KLMA_80389_folding [cell envelope] => r 1586 5 fwd complex [cytoplasm]

21200. r_1586_5_rvs_complex_formation
   KLMA_80389_folding [cell envelope] => r 1586 5 rvs complex [cytoplasm]

21201. r_1586_6_fwd_complex_formation
   KLMA_70003_folding [cell envelope] => r 1586 6 fwd complex [cytoplasm]

21202. r_1586_6_rvs_complex_formation
   KLMA_70003_folding [cell envelope] => r 1586 6 rvs complex [cytoplasm]

21203. r_1586_7_fwd_complex_formation
   KLMA_80273_folding [cell envelope] => r 1586 7 fwd complex [cytoplasm]

21204. r_1586_7_rvs_complex_formation
   KLMA_80273_folding [cell envelope] => r 1586 7 rvs complex [cytoplasm]

21205. r_1586_8_fwd_complex_formation
   KLMA_50360_folding [cell envelope] => r 1586 8 fwd complex [cytoplasm]

21206. r_1586_8_rvs_complex_formation
   KLMA_50360_folding [cell envelope] => r 1586 8 rvs complex [cytoplasm]

21207. r_1586_9_fwd_complex_formation
   KLMA_50361_folding [cell envelope] => r 1586 9 fwd complex [cytoplasm]

21208. r_1586_9_rvs_complex_formation
   KLMA_50361_folding [cell envelope] => r 1586 9 rvs complex [cytoplasm]

21209. r_1588_10_fwd_complex_formation
   KLMA_50362_folding [cell envelope] => r 1588 10 fwd complex [cytoplasm]

21210. r_1588_10_rvs_complex_formation
   KLMA_50362_folding [cell envelope] => r 1588 10 rvs complex [cytoplasm]

21211. r_1588_12_fwd_complex_formation
   KLMA_20580_folding [cell envelope] => r 1588 12 fwd complex [cytoplasm]

21212. r_1588_12_rvs_complex_formation
   KLMA_20580_folding [cell envelope] => r 1588 12 rvs complex [cytoplasm]

21213. r_1588_18_fwd_complex_formation
   KLMA_20638_folding [cell envelope] => r 1588 18 fwd complex [cytoplasm]

21214. r_1588_18_rvs_complex_formation
   KLMA_20638_folding [cell envelope] => r 1588 18 rvs complex [cytoplasm]

21215. r_1588_19_fwd_complex_formation
   KLMA_50363_folding [cell envelope] => r 1588 19 fwd complex [cytoplasm]

21216. r_1588_19_rvs_complex_formation
   KLMA_50363_folding [cell envelope] => r 1588 19 rvs complex [cytoplasm]

21217. r_1588_1_fwd_complex_formation
   KLMA_10545_folding [cell envelope] => r 1588 1 fwd complex [cytoplasm]

21218. r_1588_1_rvs_complex_formation
   KLMA_10545_folding [cell envelope] => r 1588 1 rvs complex [cytoplasm]

21219. r_1588_20_fwd_complex_formation
   KLMA_50364_folding [cell envelope] => r 1588 20 fwd complex [cytoplasm]

21220. r_1588_20_rvs_complex_formation
   KLMA_50364_folding [cell envelope] => r 1588 20 rvs complex [cytoplasm]

21221. r_1588_21_fwd_complex_formation
   KLMA_60507_folding [cell envelope] => r 1588 21 fwd complex [cytoplasm]

21222. r_1588_21_rvs_complex_formation
   KLMA_60507_folding [cell envelope] => r 1588 21 rvs complex [cytoplasm]

21223. r_1588_22_fwd_complex_formation
   KLMA_30607_folding [cell envelope] => r 1588 22 fwd complex [cytoplasm]

21224. r_1588_22_rvs_complex_formation
   KLMA_30607_folding [cell envelope] => r 1588 22 rvs complex [cytoplasm]

21225. r_1588_23_fwd_complex_formation
   KLMA_60180_folding [cell envelope] => r 1588 23 fwd complex [cytoplasm]

21226. r_1588_23_rvs_complex_formation
   KLMA_60180_folding [cell envelope] => r 1588 23 rvs complex [cytoplasm]

21227. r_1588_24_fwd_complex_formation
   KLMA_40096_folding [cell envelope] => r 1588 24 fwd complex [cytoplasm]

21228. r_1588_24_rvs_complex_formation
   KLMA_40096_folding [cell envelope] => r 1588 24 rvs complex [cytoplasm]

21229. r_1588_25_fwd_complex_formation
   KLMA_20544_folding [cell envelope] => r 1588 25 fwd complex [cytoplasm]

21230. r_1588_25_rvs_complex_formation
   KLMA_20544_folding [cell envelope] => r 1588 25 rvs complex [cytoplasm]

21231. r_1588_26_fwd_complex_formation
   KLMA_70145_folding [cell envelope] => r 1588 26 fwd complex [cytoplasm]

21232. r_1588_26_rvs_complex_formation
   KLMA_70145_folding [cell envelope] => r 1588 26 rvs complex [cytoplasm]

21233. r_1588_27_fwd_complex_formation
   KLMA_80101_folding [cell envelope] => r 1588 27 fwd complex [cytoplasm]

21234. r_1588_27_rvs_complex_formation
   KLMA_80101_folding [cell envelope] => r 1588 27 rvs complex [cytoplasm]

21235. r_1588_2_fwd_complex_formation
   KLMA_10546_folding [cell envelope] => r 1588 2 fwd complex [cytoplasm]

21236. r_1588_2_rvs_complex_formation
   KLMA_10546_folding [cell envelope] => r 1588 2 rvs complex [cytoplasm]

21237. r_1588_3_fwd_complex_formation
   KLMA_10547_folding [cell envelope] => r 1588 3 fwd complex [cytoplasm]

21238. r_1588_3_rvs_complex_formation
   KLMA_10547_folding [cell envelope] => r 1588 3 rvs complex [cytoplasm]

21239. r_1588_4_fwd_complex_formation
   KLMA_50032_folding [cell envelope] => r 1588 4 fwd complex [cytoplasm]

21240. r_1588_4_rvs_complex_formation
   KLMA_50032_folding [cell envelope] => r 1588 4 rvs complex [cytoplasm]

21241. r_1588_5_fwd_complex_formation
   KLMA_80389_folding [cell envelope] => r 1588 5 fwd complex [cytoplasm]

21242. r_1588_5_rvs_complex_formation
   KLMA_80389_folding [cell envelope] => r 1588 5 rvs complex [cytoplasm]

21243. r_1588_6_fwd_complex_formation
   KLMA_70003_folding [cell envelope] => r 1588 6 fwd complex [cytoplasm]

21244. r_1588_6_rvs_complex_formation
   KLMA_70003_folding [cell envelope] => r 1588 6 rvs complex [cytoplasm]

21245. r_1588_7_fwd_complex_formation
   KLMA_80273_folding [cell envelope] => r 1588 7 fwd complex [cytoplasm]

21246. r_1588_7_rvs_complex_formation
   KLMA_80273_folding [cell envelope] => r 1588 7 rvs complex [cytoplasm]

21247. r_1588_8_fwd_complex_formation
   KLMA_50360_folding [cell envelope] => r 1588 8 fwd complex [cytoplasm]

21248. r_1588_8_rvs_complex_formation
   KLMA_50360_folding [cell envelope] => r 1588 8 rvs complex [cytoplasm]

21249. r_1588_9_fwd_complex_formation
   KLMA_50361_folding [cell envelope] => r 1588 9 fwd complex [cytoplasm]

21250. r_1588_9_rvs_complex_formation
   KLMA_50361_folding [cell envelope] => r 1588 9 rvs complex [cytoplasm]

21251. r_1589_10_fwd_complex_formation
   KLMA_50362_folding [cell envelope] => r 1589 10 fwd complex [cytoplasm]

21252. r_1589_10_rvs_complex_formation
   KLMA_50362_folding [cell envelope] => r 1589 10 rvs complex [cytoplasm]

21253. r_1589_11_fwd_complex_formation
   KLMA_20402_folding [cell envelope] => r 1589 11 fwd complex [cytoplasm]

21254. r_1589_11_rvs_complex_formation
   KLMA_20402_folding [cell envelope] => r 1589 11 rvs complex [cytoplasm]

21255. r_1589_12_fwd_complex_formation
   KLMA_20580_folding [cell envelope] => r 1589 12 fwd complex [cytoplasm]

21256. r_1589_12_rvs_complex_formation
   KLMA_20580_folding [cell envelope] => r 1589 12 rvs complex [cytoplasm]

21257. r_1589_14_fwd_complex_formation
   KLMA_20830_folding [cell envelope] => r 1589 14 fwd complex [cytoplasm]

21258. r_1589_14_rvs_complex_formation
   KLMA_20830_folding [cell envelope] => r 1589 14 rvs complex [cytoplasm]

21259. r_1589_15_fwd_complex_formation
   KLMA_30010_folding [cell envelope] => r 1589 15 fwd complex [cytoplasm]

21260. r_1589_15_rvs_complex_formation
   KLMA_30010_folding [cell envelope] => r 1589 15 rvs complex [cytoplasm]

21261. r_1589_16_fwd_complex_formation
   KLMA_30728_folding [cell envelope] => r 1589 16 fwd complex [cytoplasm]

21262. r_1589_16_rvs_complex_formation
   KLMA_30728_folding [cell envelope] => r 1589 16 rvs complex [cytoplasm]

21263. r_1589_17_fwd_complex_formation
   KLMA_80005_folding [cell envelope] => r 1589 17 fwd complex [cytoplasm]

21264. r_1589_17_rvs_complex_formation
   KLMA_80005_folding [cell envelope] => r 1589 17 rvs complex [cytoplasm]

21265. r_1589_18_fwd_complex_formation
   KLMA_20638_folding [cell envelope] => r 1589 18 fwd complex [cytoplasm]

21266. r_1589_18_rvs_complex_formation
   KLMA_20638_folding [cell envelope] => r 1589 18 rvs complex [cytoplasm]

21267. r_1589_19_fwd_complex_formation
   KLMA_50363_folding [cell envelope] => r 1589 19 fwd complex [cytoplasm]

21268. r_1589_19_rvs_complex_formation
   KLMA_50363_folding [cell envelope] => r 1589 19 rvs complex [cytoplasm]

21269. r_1589_1_fwd_complex_formation
   KLMA_10545_folding [cell envelope] => r 1589 1 fwd complex [cytoplasm]

21270. r_1589_1_rvs_complex_formation
   KLMA_10545_folding [cell envelope] => r 1589 1 rvs complex [cytoplasm]

21271. r_1589_20_fwd_complex_formation
   KLMA_50364_folding [cell envelope] => r 1589 20 fwd complex [cytoplasm]

21272. r_1589_20_rvs_complex_formation
   KLMA_50364_folding [cell envelope] => r 1589 20 rvs complex [cytoplasm]

21273. r_1589_21_fwd_complex_formation
   KLMA_60507_folding [cell envelope] => r 1589 21 fwd complex [cytoplasm]

21274. r_1589_21_rvs_complex_formation
   KLMA_60507_folding [cell envelope] => r 1589 21 rvs complex [cytoplasm]

21275. r_1589_22_fwd_complex_formation
   KLMA_30607_folding [cell envelope] => r 1589 22 fwd complex [cytoplasm]

21276. r_1589_22_rvs_complex_formation
   KLMA_30607_folding [cell envelope] => r 1589 22 rvs complex [cytoplasm]

21277. r_1589_23_fwd_complex_formation
   KLMA_60180_folding [cell envelope] => r 1589 23 fwd complex [cytoplasm]

21278. r_1589_23_rvs_complex_formation
   KLMA_60180_folding [cell envelope] => r 1589 23 rvs complex [cytoplasm]

21279. r_1589_24_fwd_complex_formation
   KLMA_70145_folding [cell envelope] => r 1589 24 fwd complex [cytoplasm]

21280. r_1589_24_rvs_complex_formation
   KLMA_70145_folding [cell envelope] => r 1589 24 rvs complex [cytoplasm]

21281. r_1589_25_fwd_complex_formation
   KLMA_80101_folding [cell envelope] => r 1589 25 fwd complex [cytoplasm]

21282. r_1589_25_rvs_complex_formation
   KLMA_80101_folding [cell envelope] => r 1589 25 rvs complex [cytoplasm]

21283. r_1589_2_fwd_complex_formation
   KLMA_10546_folding [cell envelope] => r 1589 2 fwd complex [cytoplasm]

21284. r_1589_2_rvs_complex_formation
   KLMA_10546_folding [cell envelope] => r 1589 2 rvs complex [cytoplasm]

21285. r_1589_3_fwd_complex_formation
   KLMA_10547_folding [cell envelope] => r 1589 3 fwd complex [cytoplasm]

21286. r_1589_3_rvs_complex_formation
   KLMA_10547_folding [cell envelope] => r 1589 3 rvs complex [cytoplasm]

21287. r_1589_4_fwd_complex_formation
   KLMA_50032_folding [cell envelope] => r 1589 4 fwd complex [cytoplasm]

21288. r_1589_4_rvs_complex_formation
   KLMA_50032_folding [cell envelope] => r 1589 4 rvs complex [cytoplasm]

21289. r_1589_5_fwd_complex_formation
   KLMA_80389_folding [cell envelope] => r 1589 5 fwd complex [cytoplasm]

21290. r_1589_5_rvs_complex_formation
   KLMA_80389_folding [cell envelope] => r 1589 5 rvs complex [cytoplasm]

21291. r_1589_6_fwd_complex_formation
   KLMA_70003_folding [cell envelope] => r 1589 6 fwd complex [cytoplasm]

21292. r_1589_6_rvs_complex_formation
   KLMA_70003_folding [cell envelope] => r 1589 6 rvs complex [cytoplasm]

21293. r_1589_7_fwd_complex_formation
   KLMA_80273_folding [cell envelope] => r 1589 7 fwd complex [cytoplasm]

21294. r_1589_7_rvs_complex_formation
   KLMA_80273_folding [cell envelope] => r 1589 7 rvs complex [cytoplasm]

21295. r_1589_8_fwd_complex_formation
   KLMA_50360_folding [cell envelope] => r 1589 8 fwd complex [cytoplasm]

21296. r_1589_8_rvs_complex_formation
   KLMA_50360_folding [cell envelope] => r 1589 8 rvs complex [cytoplasm]

21297. r_1589_9_fwd_complex_formation
   KLMA_50361_folding [cell envelope] => r 1589 9 fwd complex [cytoplasm]

21298. r_1589_9_rvs_complex_formation
   KLMA_50361_folding [cell envelope] => r 1589 9 rvs complex [cytoplasm]

21299. r_1590_10_fwd_complex_formation
   KLMA_50362_folding [cell envelope] => r 1590 10 fwd complex [cytoplasm]

21300. r_1590_10_rvs_complex_formation
   KLMA_50362_folding [cell envelope] => r 1590 10 rvs complex [cytoplasm]

21301. r_1590_11_fwd_complex_formation
   KLMA_20402_folding [cell envelope] => r 1590 11 fwd complex [cytoplasm]

21302. r_1590_11_rvs_complex_formation
   KLMA_20402_folding [cell envelope] => r 1590 11 rvs complex [cytoplasm]

21303. r_1590_12_fwd_complex_formation
   KLMA_20580_folding [cell envelope] => r 1590 12 fwd complex [cytoplasm]

21304. r_1590_12_rvs_complex_formation
   KLMA_20580_folding [cell envelope] => r 1590 12 rvs complex [cytoplasm]

21305. r_1590_14_fwd_complex_formation
   KLMA_20830_folding [cell envelope] => r 1590 14 fwd complex [cytoplasm]

21306. r_1590_14_rvs_complex_formation
   KLMA_20830_folding [cell envelope] => r 1590 14 rvs complex [cytoplasm]

21307. r_1590_15_fwd_complex_formation
   KLMA_30010_folding [cell envelope] => r 1590 15 fwd complex [cytoplasm]

21308. r_1590_15_rvs_complex_formation
   KLMA_30010_folding [cell envelope] => r 1590 15 rvs complex [cytoplasm]

21309. r_1590_16_fwd_complex_formation
   KLMA_30728_folding [cell envelope] => r 1590 16 fwd complex [cytoplasm]

21310. r_1590_16_rvs_complex_formation
   KLMA_30728_folding [cell envelope] => r 1590 16 rvs complex [cytoplasm]

21311. r_1590_17_fwd_complex_formation
   KLMA_80005_folding [cell envelope] => r 1590 17 fwd complex [cytoplasm]

21312. r_1590_17_rvs_complex_formation
   KLMA_80005_folding [cell envelope] => r 1590 17 rvs complex [cytoplasm]

21313. r_1590_18_fwd_complex_formation
   KLMA_20638_folding [cell envelope] => r 1590 18 fwd complex [cytoplasm]

21314. r_1590_18_rvs_complex_formation
   KLMA_20638_folding [cell envelope] => r 1590 18 rvs complex [cytoplasm]

21315. r_1590_19_fwd_complex_formation
   KLMA_50363_folding [cell envelope] => r 1590 19 fwd complex [cytoplasm]

21316. r_1590_19_rvs_complex_formation
   KLMA_50363_folding [cell envelope] => r 1590 19 rvs complex [cytoplasm]

21317. r_1590_1_fwd_complex_formation
   KLMA_10545_folding [cell envelope] => r 1590 1 fwd complex [cytoplasm]

21318. r_1590_1_rvs_complex_formation
   KLMA_10545_folding [cell envelope] => r 1590 1 rvs complex [cytoplasm]

21319. r_1590_20_fwd_complex_formation
   KLMA_50364_folding [cell envelope] => r 1590 20 fwd complex [cytoplasm]

21320. r_1590_20_rvs_complex_formation
   KLMA_50364_folding [cell envelope] => r 1590 20 rvs complex [cytoplasm]

21321. r_1590_21_fwd_complex_formation
   KLMA_60507_folding [cell envelope] => r 1590 21 fwd complex [cytoplasm]

21322. r_1590_21_rvs_complex_formation
   KLMA_60507_folding [cell envelope] => r 1590 21 rvs complex [cytoplasm]

21323. r_1590_22_fwd_complex_formation
   KLMA_30607_folding [cell envelope] => r 1590 22 fwd complex [cytoplasm]

21324. r_1590_22_rvs_complex_formation
   KLMA_30607_folding [cell envelope] => r 1590 22 rvs complex [cytoplasm]

21325. r_1590_23_fwd_complex_formation
   KLMA_60180_folding [cell envelope] => r 1590 23 fwd complex [cytoplasm]

21326. r_1590_23_rvs_complex_formation
   KLMA_60180_folding [cell envelope] => r 1590 23 rvs complex [cytoplasm]

21327. r_1590_24_fwd_complex_formation
   KLMA_70145_folding [cell envelope] => r 1590 24 fwd complex [cytoplasm]

21328. r_1590_24_rvs_complex_formation
   KLMA_70145_folding [cell envelope] => r 1590 24 rvs complex [cytoplasm]

21329. r_1590_25_fwd_complex_formation
   KLMA_80101_folding [cell envelope] => r 1590 25 fwd complex [cytoplasm]

21330. r_1590_25_rvs_complex_formation
   KLMA_80101_folding [cell envelope] => r 1590 25 rvs complex [cytoplasm]

21331. r_1590_2_fwd_complex_formation
   KLMA_10546_folding [cell envelope] => r 1590 2 fwd complex [cytoplasm]

21332. r_1590_2_rvs_complex_formation
   KLMA_10546_folding [cell envelope] => r 1590 2 rvs complex [cytoplasm]

21333. r_1590_3_fwd_complex_formation
   KLMA_10547_folding [cell envelope] => r 1590 3 fwd complex [cytoplasm]

21334. r_1590_3_rvs_complex_formation
   KLMA_10547_folding [cell envelope] => r 1590 3 rvs complex [cytoplasm]

21335. r_1590_4_fwd_complex_formation
   KLMA_50032_folding [cell envelope] => r 1590 4 fwd complex [cytoplasm]

21336. r_1590_4_rvs_complex_formation
   KLMA_50032_folding [cell envelope] => r 1590 4 rvs complex [cytoplasm]

21337. r_1590_5_fwd_complex_formation
   KLMA_80389_folding [cell envelope] => r 1590 5 fwd complex [cytoplasm]

21338. r_1590_5_rvs_complex_formation
   KLMA_80389_folding [cell envelope] => r 1590 5 rvs complex [cytoplasm]

21339. r_1590_6_fwd_complex_formation
   KLMA_70003_folding [cell envelope] => r 1590 6 fwd complex [cytoplasm]

21340. r_1590_6_rvs_complex_formation
   KLMA_70003_folding [cell envelope] => r 1590 6 rvs complex [cytoplasm]

21341. r_1590_7_fwd_complex_formation
   KLMA_80273_folding [cell envelope] => r 1590 7 fwd complex [cytoplasm]

21342. r_1590_7_rvs_complex_formation
   KLMA_80273_folding [cell envelope] => r 1590 7 rvs complex [cytoplasm]

21343. r_1590_8_fwd_complex_formation
   KLMA_50360_folding [cell envelope] => r 1590 8 fwd complex [cytoplasm]

21344. r_1590_8_rvs_complex_formation
   KLMA_50360_folding [cell envelope] => r 1590 8 rvs complex [cytoplasm]

21345. r_1590_9_fwd_complex_formation
   KLMA_50361_folding [cell envelope] => r 1590 9 fwd complex [cytoplasm]

21346. r_1590_9_rvs_complex_formation
   KLMA_50361_folding [cell envelope] => r 1590 9 rvs complex [cytoplasm]

21347. r_1602_fwd_complex_formation
   KLMA_60040_folding [cell envelope] => r 1602 fwd complex [cytoplasm]

21348. r_1602_rvs_complex_formation
   KLMA_60040_folding [cell envelope] => r 1602 rvs complex [cytoplasm]

21349. r_1607_fwd_complex_formation
   KLMA_60040_folding [cell envelope] => r 1607 fwd complex [cytoplasm]

21350. r_1607_rvs_complex_formation
   KLMA_60040_folding [cell envelope] => r 1607 rvs complex [cytoplasm]

21351. r_1608_2_fwd_complex_formation
   KLMA_60040_folding [cell envelope] => r 1608 2 fwd complex [cytoplasm]

21352. r_1608_2_rvs_complex_formation
   KLMA_60040_folding [cell envelope] => r 1608 2 rvs complex [cytoplasm]

21353. r_1610_2_fwd_complex_formation
   KLMA_60040_folding [cell envelope] => r 1610 2 fwd complex [cytoplasm]

21354. r_1610_2_rvs_complex_formation
   KLMA_60040_folding [cell envelope] => r 1610 2 rvs complex [cytoplasm]

21355. r_1619_fwd_complex_formation
   KLMA_60040_folding [cell envelope] => r 1619 fwd complex [cytoplasm]

21356. r_1619_rvs_complex_formation
   KLMA_60040_folding [cell envelope] => r 1619 rvs complex [cytoplasm]

21357. r_1628_fwd_complex_formation
   KLMA_60040_folding [cell envelope] => r 1628 fwd complex [cytoplasm]

21358. r_1628_rvs_complex_formation
   KLMA_60040_folding [cell envelope] => r 1628 rvs complex [cytoplasm]

21359. r_1639_2_fwd_complex_formation
   KLMA_60040_folding [cell envelope] => r 1639 2 fwd complex [cytoplasm]

21360. r_1639_2_rvs_complex_formation
   KLMA_60040_folding [cell envelope] => r 1639 2 rvs complex [cytoplasm]

21361. r_1640_fwd_complex_formation
   KLMA_60040_folding [cell envelope] => r 1640 fwd complex [cytoplasm]

21362. r_1640_rvs_complex_formation
   KLMA_60040_folding [cell envelope] => r 1640 rvs complex [cytoplasm]

21363. r_1643_10_fwd_complex_formation
   KLMA_70001_folding [cell envelope] => r 1643 10 fwd complex [cytoplasm]

21364. r_1643_10_rvs_complex_formation
   KLMA_70001_folding [cell envelope] => r 1643 10 rvs complex [cytoplasm]

21365. r_1643_12_fwd_complex_formation
   KLMA_20151_folding [cell envelope] => r 1643 12 fwd complex [cytoplasm]

21366. r_1643_12_rvs_complex_formation
   KLMA_20151_folding [cell envelope] => r 1643 12 rvs complex [cytoplasm]

21367. r_1643_13_fwd_complex_formation
   KLMA_40084_folding [cell envelope] => r 1643 13 fwd complex [cytoplasm]

21368. r_1643_13_rvs_complex_formation
   KLMA_40084_folding [cell envelope] => r 1643 13 rvs complex [cytoplasm]

21369. r_1643_14_fwd_complex_formation
   KLMA_50139_folding [cell envelope] => r 1643 14 fwd complex [cytoplasm]

21370. r_1643_14_rvs_complex_formation
   KLMA_50139_folding [cell envelope] => r 1643 14 rvs complex [cytoplasm]

21371. r_1643_7_fwd_complex_formation
   KLMA_30001_folding [cell envelope] => r 1643 7 fwd complex [cytoplasm]

21372. r_1643_7_rvs_complex_formation
   KLMA_30001_folding [cell envelope] => r 1643 7 rvs complex [cytoplasm]

21373. r_1643_8_fwd_complex_formation
   KLMA_50001_folding [cell envelope] => r 1643 8 fwd complex [cytoplasm]

21374. r_1643_8_rvs_complex_formation
   KLMA_50001_folding [cell envelope] => r 1643 8 rvs complex [cytoplasm]

21375. r_1643_9_fwd_complex_formation
   KLMA_60558_folding [cell envelope] => r 1643 9 fwd complex [cytoplasm]

21376. r_1643_9_rvs_complex_formation
   KLMA_60558_folding [cell envelope] => r 1643 9 rvs complex [cytoplasm]

21377. r_1644_11_fwd_complex_formation
   KLMA_20151_folding [cell envelope] => r 1644 11 fwd complex [cytoplasm]

21378. r_1644_11_rvs_complex_formation
   KLMA_20151_folding [cell envelope] => r 1644 11 rvs complex [cytoplasm]

21379. r_1644_12_fwd_complex_formation
   KLMA_40084_folding [cell envelope] => r 1644 12 fwd complex [cytoplasm]

21380. r_1644_12_rvs_complex_formation
   KLMA_40084_folding [cell envelope] => r 1644 12 rvs complex [cytoplasm]

21381. r_1644_13_fwd_complex_formation
   KLMA_50139_folding [cell envelope] => r 1644 13 fwd complex [cytoplasm]

21382. r_1644_13_rvs_complex_formation
   KLMA_50139_folding [cell envelope] => r 1644 13 rvs complex [cytoplasm]

21383. r_1644_6_fwd_complex_formation
   KLMA_30001_folding [cell envelope] => r 1644 6 fwd complex [cytoplasm]

21384. r_1644_6_rvs_complex_formation
   KLMA_30001_folding [cell envelope] => r 1644 6 rvs complex [cytoplasm]

21385. r_1644_7_fwd_complex_formation
   KLMA_50001_folding [cell envelope] => r 1644 7 fwd complex [cytoplasm]

21386. r_1644_7_rvs_complex_formation
   KLMA_50001_folding [cell envelope] => r 1644 7 rvs complex [cytoplasm]

21387. r_1644_8_fwd_complex_formation
   KLMA_60558_folding [cell envelope] => r 1644 8 fwd complex [cytoplasm]

21388. r_1644_8_rvs_complex_formation
   KLMA_60558_folding [cell envelope] => r 1644 8 rvs complex [cytoplasm]

21389. r_1644_9_fwd_complex_formation
   KLMA_70001_folding [cell envelope] => r 1644 9 fwd complex [cytoplasm]

21390. r_1644_9_rvs_complex_formation
   KLMA_70001_folding [cell envelope] => r 1644 9 rvs complex [cytoplasm]

21391. r_1646_2_fwd_complex_formation
   KLMA_60040_folding [cell envelope] => r 1646 2 fwd complex [cytoplasm]

21392. r_1646_2_rvs_complex_formation
   KLMA_60040_folding [cell envelope] => r 1646 2 rvs complex [cytoplasm]

21393. r_1647_fwd_complex_formation
   KLMA_60040_folding [cell envelope] => r 1647 fwd complex [cytoplasm]

21394. r_1647_rvs_complex_formation
   KLMA_60040_folding [cell envelope] => r 1647 rvs complex [cytoplasm]

21395. r_1649_fwd_complex_formation
   KLMA_60040_folding [cell envelope] => r 1649 fwd complex [cytoplasm]

21396. r_1649_rvs_complex_formation
   KLMA_60040_folding [cell envelope] => r 1649 rvs complex [cytoplasm]

21397. r_1653_2_fwd_complex_formation
   KLMA_60040_folding [cell envelope] => r 1653 2 fwd complex [cytoplasm]

21398. r_1653_2_rvs_complex_formation
   KLMA_60040_folding [cell envelope] => r 1653 2 rvs complex [cytoplasm]

21399. r_1654_fwd_complex_formation
   KLMA_60040_folding [cell envelope] => r 1654 fwd complex [cytoplasm]

21400. r_1654_rvs_complex_formation
   KLMA_60040_folding [cell envelope] => r 1654 rvs complex [cytoplasm]

21401. r_1658_11_fwd_complex_formation
   KLMA_20151_folding [cell envelope] => r 1658 11 fwd complex [cytoplasm]

21402. r_1658_11_rvs_complex_formation
   KLMA_20151_folding [cell envelope] => r 1658 11 rvs complex [cytoplasm]

21403. r_1658_12_fwd_complex_formation
   KLMA_40084_folding [cell envelope] => r 1658 12 fwd complex [cytoplasm]

21404. r_1658_12_rvs_complex_formation
   KLMA_40084_folding [cell envelope] => r 1658 12 rvs complex [cytoplasm]

21405. r_1658_13_fwd_complex_formation
   KLMA_50139_folding [cell envelope] => r 1658 13 fwd complex [cytoplasm]

21406. r_1658_13_rvs_complex_formation
   KLMA_50139_folding [cell envelope] => r 1658 13 rvs complex [cytoplasm]

21407. r_1658_6_fwd_complex_formation
   KLMA_30001_folding [cell envelope] => r 1658 6 fwd complex [cytoplasm]

21408. r_1658_6_rvs_complex_formation
   KLMA_30001_folding [cell envelope] => r 1658 6 rvs complex [cytoplasm]

21409. r_1658_7_fwd_complex_formation
   KLMA_50001_folding [cell envelope] => r 1658 7 fwd complex [cytoplasm]

21410. r_1658_7_rvs_complex_formation
   KLMA_50001_folding [cell envelope] => r 1658 7 rvs complex [cytoplasm]

21411. r_1658_8_fwd_complex_formation
   KLMA_60558_folding [cell envelope] => r 1658 8 fwd complex [cytoplasm]

21412. r_1658_8_rvs_complex_formation
   KLMA_60558_folding [cell envelope] => r 1658 8 rvs complex [cytoplasm]

21413. r_1658_9_fwd_complex_formation
   KLMA_70001_folding [cell envelope] => r 1658 9 fwd complex [cytoplasm]

21414. r_1658_9_rvs_complex_formation
   KLMA_70001_folding [cell envelope] => r 1658 9 rvs complex [cytoplasm]

21415. r_1661_11_fwd_complex_formation
   KLMA_20151_folding [cell envelope] => r 1661 11 fwd complex [cytoplasm]

21416. r_1661_11_rvs_complex_formation
   KLMA_20151_folding [cell envelope] => r 1661 11 rvs complex [cytoplasm]

21417. r_1661_12_fwd_complex_formation
   KLMA_40084_folding [cell envelope] => r 1661 12 fwd complex [cytoplasm]

21418. r_1661_12_rvs_complex_formation
   KLMA_40084_folding [cell envelope] => r 1661 12 rvs complex [cytoplasm]

21419. r_1661_13_fwd_complex_formation
   KLMA_50139_folding [cell envelope] => r 1661 13 fwd complex [cytoplasm]

21420. r_1661_13_rvs_complex_formation
   KLMA_50139_folding [cell envelope] => r 1661 13 rvs complex [cytoplasm]

21421. r_1661_6_fwd_complex_formation
   KLMA_30001_folding [cell envelope] => r 1661 6 fwd complex [cytoplasm]

21422. r_1661_6_rvs_complex_formation
   KLMA_30001_folding [cell envelope] => r 1661 6 rvs complex [cytoplasm]

21423. r_1661_7_fwd_complex_formation
   KLMA_50001_folding [cell envelope] => r 1661 7 fwd complex [cytoplasm]

21424. r_1661_7_rvs_complex_formation
   KLMA_50001_folding [cell envelope] => r 1661 7 rvs complex [cytoplasm]

21425. r_1661_8_fwd_complex_formation
   KLMA_60558_folding [cell envelope] => r 1661 8 fwd complex [cytoplasm]

21426. r_1661_8_rvs_complex_formation
   KLMA_60558_folding [cell envelope] => r 1661 8 rvs complex [cytoplasm]

21427. r_1661_9_fwd_complex_formation
   KLMA_70001_folding [cell envelope] => r 1661 9 fwd complex [cytoplasm]

21428. r_1661_9_rvs_complex_formation
   KLMA_70001_folding [cell envelope] => r 1661 9 rvs complex [cytoplasm]

21429. r_1666_11_fwd_complex_formation
   KLMA_20151_folding [cell envelope] => r 1666 11 fwd complex [cytoplasm]

21430. r_1666_11_rvs_complex_formation
   KLMA_20151_folding [cell envelope] => r 1666 11 rvs complex [cytoplasm]

21431. r_1666_12_fwd_complex_formation
   KLMA_40084_folding [cell envelope] => r 1666 12 fwd complex [cytoplasm]

21432. r_1666_12_rvs_complex_formation
   KLMA_40084_folding [cell envelope] => r 1666 12 rvs complex [cytoplasm]

21433. r_1666_13_fwd_complex_formation
   KLMA_50139_folding [cell envelope] => r 1666 13 fwd complex [cytoplasm]

21434. r_1666_13_rvs_complex_formation
   KLMA_50139_folding [cell envelope] => r 1666 13 rvs complex [cytoplasm]

21435. r_1666_6_fwd_complex_formation
   KLMA_30001_folding [cell envelope] => r 1666 6 fwd complex [cytoplasm]

21436. r_1666_6_rvs_complex_formation
   KLMA_30001_folding [cell envelope] => r 1666 6 rvs complex [cytoplasm]

21437. r_1666_7_fwd_complex_formation
   KLMA_50001_folding [cell envelope] => r 1666 7 fwd complex [cytoplasm]

21438. r_1666_7_rvs_complex_formation
   KLMA_50001_folding [cell envelope] => r 1666 7 rvs complex [cytoplasm]

21439. r_1666_8_fwd_complex_formation
   KLMA_60558_folding [cell envelope] => r 1666 8 fwd complex [cytoplasm]

21440. r_1666_8_rvs_complex_formation
   KLMA_60558_folding [cell envelope] => r 1666 8 rvs complex [cytoplasm]

21441. r_1666_9_fwd_complex_formation
   KLMA_70001_folding [cell envelope] => r 1666 9 fwd complex [cytoplasm]

21442. r_1666_9_rvs_complex_formation
   KLMA_70001_folding [cell envelope] => r 1666 9 rvs complex [cytoplasm]

21443. r_1668_2_fwd_complex_formation
   KLMA_60040_folding [cell envelope] => r 1668 2 fwd complex [cytoplasm]

21444. r_1668_2_rvs_complex_formation
   KLMA_60040_folding [cell envelope] => r 1668 2 rvs complex [cytoplasm]

21445. r_1669_fwd_complex_formation
   KLMA_60040_folding [cell envelope] => r 1669 fwd complex [cytoplasm]

21446. r_1669_rvs_complex_formation
   KLMA_60040_folding [cell envelope] => r 1669 rvs complex [cytoplasm]

21447. r_1671_1_fwd_complex_formation
   KLMA_20830_folding [cell envelope] => r 1671 1 fwd complex [cytoplasm]

21448. r_1671_1_rvs_complex_formation
   KLMA_20830_folding [cell envelope] => r 1671 1 rvs complex [cytoplasm]

21449. r_1671_2_fwd_complex_formation
   KLMA_30010_folding [cell envelope] => r 1671 2 fwd complex [cytoplasm]

21450. r_1671_2_rvs_complex_formation
   KLMA_30010_folding [cell envelope] => r 1671 2 rvs complex [cytoplasm]

21451. r_1671_3_fwd_complex_formation
   KLMA_30728_folding [cell envelope] => r 1671 3 fwd complex [cytoplasm]

21452. r_1671_3_rvs_complex_formation
   KLMA_30728_folding [cell envelope] => r 1671 3 rvs complex [cytoplasm]

21453. r_1671_4_fwd_complex_formation
   KLMA_80005_folding [cell envelope] => r 1671 4 fwd complex [cytoplasm]

21454. r_1671_4_rvs_complex_formation
   KLMA_80005_folding [cell envelope] => r 1671 4 rvs complex [cytoplasm]

21455. r_1687_2_fwd_complex_formation
   KLMA_60040_folding [cell envelope] => r 1687 2 fwd complex [cytoplasm]

21456. r_1687_2_rvs_complex_formation
   KLMA_60040_folding [cell envelope] => r 1687 2 rvs complex [cytoplasm]

21457. r_1700_2_fwd_complex_formation
   KLMA_60040_folding [cell envelope] => r 1700 2 fwd complex [cytoplasm]

21458. r_1700_2_rvs_complex_formation
   KLMA_60040_folding [cell envelope] => r 1700 2 rvs complex [cytoplasm]

21459. r_1702_2_fwd_complex_formation
   KLMA_60040_folding [cell envelope] => r 1702 2 fwd complex [cytoplasm]

21460. r_1702_2_rvs_complex_formation
   KLMA_60040_folding [cell envelope] => r 1702 2 rvs complex [cytoplasm]

21461. r_1719_2_fwd_complex_formation
   KLMA_60040_folding [cell envelope] => r 1719 2 fwd complex [cytoplasm]

21462. r_1719_2_rvs_complex_formation
   KLMA_60040_folding [cell envelope] => r 1719 2 rvs complex [cytoplasm]

21463. KLMA_20829_DSB_ERNG_NG_OSTC_complex ER N-glycosylation
   9 Glucose(3)Mannose(9)GlucoseNAc(2)-PP-dolichol [endoplasmic reticulum] + KLMA_20829_DSB [endoplasmic reticulum] => 9 dolichyl phosphate[endoplasmic reticulum] + KLMA_20829_DSB_G3M9 [endoplasmic reticulum]

21464. KLMA_10049_DSB_ERNG_NG_OSTC_complex ER N-glycosylation
   Glucose(3)Mannose(9)GlucoseNAc(2)-PP-dolichol [endoplasmic reticulum] + KLMA_10049_DSB [endoplasmic reticulum] => dolichyl phosphate[endoplasmic reticulum] + KLMA_10049_DSB_G3M9 [endoplasmic reticulum]

21465. KLMA_20667_DSB_ERNG_NG_OSTC_complex ER N-glycosylation
   5 Glucose(3)Mannose(9)GlucoseNAc(2)-PP-dolichol [endoplasmic reticulum] + KLMA_20667_DSB [endoplasmic reticulum] => 5 dolichyl phosphate[endoplasmic reticulum] + KLMA_20667_DSB_G3M9 [endoplasmic reticulum]

Subsystem: Transport